Lysine biosynthesis in Yarrowia lipolytica
Subsystem of Genome-scale model of Yarrowia lipolytica W29 (yhong075-sketch/iyali26_gem), a genome-scale metabolic model of Yarrowia lipolytica. It holds 9 reactions and 10 genes.

1. 2-aminoadipate transaminase, EC 2.6.1.39, 2.6.1.57
   2-oxoadipic acid + L-glutamate + 2 H+_p+1 ⇌ 2-oxoglutarate + L-2-aminoadipate  (cytoplasm)
   Genes: COBRAProtein18 [YALI1E10210g] or YALI1_E24922g [YALI1E24922g] or YALI1_E34072g [YALI1E34072g]

2. saccharopine dehydrogenase (NAD, L-lysine forming), EC 1.5.1.7
   H2O + NAD + L-saccharopine + H+_p+1 ⇌ 2-oxoglutarate + NADH + L-lysine  (cytoplasm)
   Genes: COBRAProtein615 [YALI1B20289g]

3. L-aminoadipate-semialdehyde dehydrogenase (NADPH), EC 1.2.1.31
   H+_p+1 + NADPH + L-2-aminoadipate ⇌ H2O + NADP(+)_C21H28N7O17P3 + L-allysine  (cytoplasm)
   Genes: COBRAProtein463 [YALI1E07676g] and COBRAProtein464 [YALI1E11510g]

4. saccharopine dehydrogenase (NADP, L-glutamate forming), EC 1.5.1.10
   H+_p+1 + NADPH + L-glutamate + L-allysine ⇌ H2O + NADP(+)_C21H28N7O17P3 + L-saccharopine  (cytoplasm)
   Genes: YALI1_D29481g [YALI1D29481g]

5. homocitrate synthase, EC 2.3.3.14
   acetyl-CoA + 2-oxoglutarate + H2O → coenzyme A + homocitrate  (nucleus)
   Genes: COBRAProtein421 [YALI1F38776g]

6. homocitrate synthase, EC 2.3.3.14
   H2O + acetyl-CoA + 2-oxoglutarate → coenzyme A + homocitrate  (mitochondria)
   Genes: COBRAProtein421 [YALI1F38776g]

7. 2-methylcitrate dehydratase, EC 4.2.1.114, 4.2.1.36
   homocitrate ⇌ H2O + but-1-ene-1,2,4-tricarboxylic acid + 3 H+_p+1  (mitochondria)
   Genes: COBRAProtein33 [YALI1E03387g]

8. homoacontinate hydratase, EC 4.2.1.36
   H2O + but-1-ene-1,2,4-tricarboxylic acid + 3 H+_p+1 ⇌ homoisocitrate  (mitochondria)
   Genes: COBRAProtein33 [YALI1E03387g]

9. homoisocitrate dehydrogenase, EC 1.1.1.87
   NAD + homoisocitrate → 2 H+_p+1 + NADH + carbon dioxide + 2-oxoadipic acid  (mitochondria)
   Genes: YALI1_D13238g [YALI1D13238g]